One subsystem of Path2Models BMID000000141537, a genome-scale metabolic model of Penicillium chrysogenum (strain ATCC 28089 / DSM 1075 / Wisconsin 54-1255): 48 reactions and 42 genes.
The model assigns no subsystems; reactions are grouped by the KEGG pathway of their KEGG reaction, so a group may be only a fragment of its pathway. Arrows are two-way because the pipeline did not curate directions.

1. CDP-diacylglycerol:L-serine 3-phosphatidyltransferase, EC 2.7.8.8
   H(+) + CMP + 3-sn-phosphatidyl-L-serine ⇌ a CDP-diacylglycerol + L-serine  (intracellular)
   Genes: Pc22g03810

2. CDP-diacylglycerol:myo-inositol 3-phosphatidyltransferase, EC 2.7.8.11
   H(+) + CMP + a 1-phosphatidyl-1D-myo-inositol ⇌ myo-inositol + a CDP-diacylglycerol  (intracellular)
   Genes: Pc16g14460

3. CTP:phosphatidate cytidyltransferase, EC 2.7.7.41
   H(+) + diphosphate(3-) + a CDP-diacylglycerol ⇌ H(+) + a 1,2-diacylglycerol-3-phosphate + CTP(3-)  (intracellular)
   Genes: Pc22g11670

4. 1,2-diacyl-sn-glycerol 3-phosphate phosphohydrolase, EC 3.1.3.4, 3.1.3.81
   1,2-diacyl-sn-glycerol + phosphate ⇌ a 1,2-diacylglycerol-3-phosphate + H2O  (intracellular)
   Genes: Pc16g14070 or Pc13g14470

5. acyl-CoA:1-acyl-sn-glycerol-3-phosphate 2-O-acyltransferase, EC 2.3.1.51
   a 1,2-diacylglycerol-3-phosphate + CoA ⇌ 1-acyl-sn-glycerol 3-phosphate + acyl-CoA  (intracellular)
   Genes: Pc12g04190 or Pc13g04040 or Pc16g07520

6. acyl-CoA:sn-glycerol-3-phosphate 1-O-acyltransferase, EC 2.3.1.15
   CoA + 1-acyl-sn-glycerol 3-phosphate ⇌ acyl-CoA + sn-glycerol 3-phosphate(2-)  (intracellular)
   Genes: Pc22g05820

7. Acyl-CoA:glycerone-phosphate O-acyltransferase, EC 2.3.1.42
   CoA + 1-acylglycerone 3-phosphate ⇌ acyl-CoA + glycerone phosphate  (intracellular)
   Genes: Pc22g05820

8. Acyl-CoA:1-acyl-sn-glycero-3-phosphocholine O-acyltransferase, EC 2.3.1.23, 2.3.1.51
   a 1,2-diacyl-sn-glycero-3-phosphocholine + CoA ⇌ acyl-CoA + 1-acylglycerophosphocholine  (intracellular)
   Genes: Pc12g04190

9. Phosphatidylcholine 2-acylhydrolase, EC 3.1.1.4
   H(+) + fatty acid anion + 1-acylglycerophosphocholine ⇌ H(+) + a 1,2-diacyl-sn-glycero-3-phosphocholine + H2O  (intracellular)
   Genes: Pc16g07520 or Pc20g14260

10. Phosphatidylcholine cholinephosphohydrolase, EC 3.1.4.3
   H(+) + choline phosphate + 1,2-diacyl-sn-glycerol ⇌ a 1,2-diacyl-sn-glycero-3-phosphocholine + H2O  (intracellular)
   Genes: Pc13g04700 or Pc14g00170 or Pc15g01880

11. Phosphatidylcholine phosphatidohydrolase, EC 3.1.4.4
   H(+) + a 1,2-diacylglycerol-3-phosphate + choline ⇌ a 1,2-diacyl-sn-glycero-3-phosphocholine + H2O  (intracellular)
   Genes: Pc20g01680 or Pc20g08310 or Pc21g01360

12. S-Adenosyl-L-methionine:phosphatidyl-N-dimethylethanolamine N-methyltransferase, EC 2.1.1.16, 2.1.1.71
   H(+) + a 1,2-diacyl-sn-glycero-3-phosphocholine + S-adenosyl-L-homocysteine ⇌ S-adenosyl-L-methionine + phosphatidyl-N,N-dimethylethanolamine  (intracellular)
   Genes: Pc16g02100

13. S-Adenosyl-L-methionine:phosphatidyl-N-methylethanolamine N-methyltransferase, EC 2.1.1.16, 2.1.1.71
   H(+) + S-adenosyl-L-homocysteine + phosphatidyl-N,N-dimethylethanolamine ⇌ S-adenosyl-L-methionine + phosphatidyl-N-methylethanolamine  (intracellular)
   Genes: Pc16g02100

14. S-Adenosyl-L-methionine:phosphatidylethanolamine N-methyltransferase, EC 2.1.1.17
   H(+) + S-adenosyl-L-homocysteine + phosphatidyl-N-methylethanolamine ⇌ S-adenosyl-L-methionine + sn-glycero-3-phosphoethanolamine zwitterion  (intracellular)
   Genes: Pc21g02080

15. S-adenosyl-L-methionine:1,2-diacyl-sn-glycerol 3-amino-3-carboxypropyltransferase
   H(+) + a diacylglycerolhomoserine + 5'-S-methyl-5'-thioadenosine ⇌ S-adenosyl-L-methionine + 1,2-diacyl-sn-glycerol  (intracellular)
   Genes: Pc22g21330 or Pc22g23740

16. Phosphatidylglycerol cholinephosphohydrolase, EC 3.1.4.3
   H2O + sn-glycerol 3-phosphate(2-) ⇌ H(+) + 1,2-diacyl-sn-glycerol + sn-glycerol 3-phosphate(2-)  (intracellular)
   Genes: Pc13g04700 or Pc14g00170 or Pc15g01880

17. Phosphatidylethanolamine ethanolaminephosphohydrolase, EC 3.1.4.3
   H2O + sn-glycero-3-phosphoethanolamine zwitterion ⇌ phosphoethanolamine + 1,2-diacyl-sn-glycerol  (intracellular)
   Genes: Pc13g04700 or Pc14g00170 or Pc15g01880

18. CDPethanolamine:1,2-diacylglycerol ethanolaminephosphotransferase, EC 2.7.8.1
   H(+) + CMP + sn-glycero-3-phosphoethanolamine zwitterion ⇌ CDP-ethanolamine(1-) + 1,2-diacyl-sn-glycerol  (intracellular)
   Genes: Pc20g03110 or Pc20g10500

19. CTP:1,2-diacyl-sn-glycerol 3-phosphotransferase, EC 2.7.1.174
   H(+) + a 1,2-diacylglycerol-3-phosphate + CDP ⇌ 1,2-diacyl-sn-glycerol + CTP(3-)  (intracellular)
   Genes: Pc13g14470 or Pc16g14070

20. ATP:1,2-diacylglycerol 3-phosphotransferase, EC 2.7.1.107
   H(+) + a 1,2-diacylglycerol-3-phosphate + ADP ⇌ ATP + 1,2-diacyl-sn-glycerol  (intracellular)
   Genes: Pc13g14470 or Pc16g14070

21. CTP:choline-phosphate cytidylyltransferase, EC 2.7.7.15
   H(+) + choline phosphate + CTP(3-) ⇌ H(+) + diphosphate(3-) + CDP-choline(1-)  (intracellular)
   Genes: Pc16g02430

22. CTP:ethanolamine-phosphate cytidylyltransferase, EC 2.7.7.14
   H(+) + diphosphate(3-) + CDP-ethanolamine(1-) ⇌ H(+) + phosphoethanolamine + CTP(3-)  (intracellular)
   Genes: Pc20g00270

23. ATP:ethanolamine O-phosphotransferase, EC 2.7.1.82
   H(+) + phosphoethanolamine + ADP ⇌ ethanolamine + ATP  (intracellular)
   Genes: Pc13g08470

24. Phosphatidylethanolamine phosphatidohydrolase, EC 3.1.4.4
   H2O + sn-glycero-3-phosphoethanolamine zwitterion ⇌ a 1,2-diacylglycerol-3-phosphate + ethanolamine  (intracellular)
   Genes: Pc20g01680 or Pc20g08310 or Pc21g01360

25. sn-Glycero-3-phosphoethanolamine glycerophosphohydrolase, EC 3.1.4.2, 3.1.4.46
   H2O + sn-glycero-3-phosphoethanolamine zwitterion ⇌ H(+) + ethanolamine + sn-glycerol 3-phosphate(2-)  (intracellular)
   Genes: Pc12g02970 or Pc22g25010

26. L-1-phosphatidylethanolamine:L-serine phosphatidyltransferase, EC 2.7.8.29
   ethanolamine + 3-sn-phosphatidyl-L-serine ⇌ sn-glycero-3-phosphoethanolamine zwitterion + L-serine  (intracellular)
   Genes: Pc13g15440 or Pc16g14710 or Pc21g13070

27. Phosphatidylethanolamine 2-acylhydrolase, EC 3.1.1.4
   H2O + sn-glycero-3-phosphoethanolamine zwitterion ⇌ H(+) + fatty acid anion + 1-acyl-sn-glycero-3-phosphoethanolamine  (intracellular)
   Genes: Pc16g07520 or Pc20g14260

28. 1-Acyl-sn-glycero-3-phosphoethanolamine aldehydohydrolase, EC 3.1.1.5
   H2O + 1-acyl-sn-glycero-3-phosphoethanolamine ⇌ H(+) + sn-glycero-3-phosphoethanolamine zwitterion + fatty acid anion  (intracellular)
   Genes: Pc12g13930 or Pc18g02900

29. L-2-Lysophosphatidylethanolamine aldehydohydrolase, EC 3.1.1.5
   H2O + 2-acyl-sn-glycero-3-phosphoethanolamine ⇌ sn-glycero-3-phosphoethanolamine zwitterion + fatty acid anion  (intracellular)
   Genes: Pc12g13930

30. R02744, EC 3.1.1.5
   H2O + 2-acylglycerophosphocholine ⇌ H(+) + L-alpha-glycerophosphocholine + fatty acid anion  (intracellular)
   Genes: Pc12g13930

31. 1-Acyl-sn-glycero-3-phosphocholine acylhydrolase, EC 3.1.1.4, 3.1.1.5
   H2O + 1-acylglycerophosphocholine ⇌ L-alpha-glycerophosphocholine + fatty acid anion  (intracellular)
   Genes: Pc12g13930 or Pc18g02900

32. cardiolipin acylhydrolase, EC 3.1.1.-
   H2O + a cardiolipin ⇌ H(+) + a monolysocardiolipin + fatty acid anion  (intracellular)
   Genes: Pc16g08280

33. R09037, EC 2.3.1.-
   CoA + a cardiolipin ⇌ a monolysocardiolipin + acyl-CoA  (intracellular)
   Genes: Pc12g12650

34. Acyl-CoA:1-acyl-sn-glycero-3-phosphoethanolamine O-acyltransferase, EC 2.3.1.23, 2.3.1.51
   CoA + sn-glycero-3-phosphoethanolamine zwitterion ⇌ acyl-CoA + 1-acyl-sn-glycero-3-phosphoethanolamine  (intracellular)
   Genes: Pc12g04190

35. acyl-CoA:1-acyl-sn-glycero-3-phosphoinositol O-acyltransferase, EC 2.3.1.-, 2.3.1.51
   CoA + a 1-phosphatidyl-1D-myo-inositol ⇌ acyl-CoA + 1-acylglycerophosphoinositol  (intracellular)
   Genes: Pc12g04190

36. acyl-CoA:1-acyl-sn-glycero-3-phosphoglycerol O-acyltransferase, EC 2.3.1.-, 2.3.1.51
   CoA + sn-glycerol 3-phosphate(2-) ⇌ acyl-CoA + 1-acyl-sn-glycero-3-phosphoglycerol  (intracellular)
   Genes: Pc12g04190

37. acyl-CoA:1-acyl-sn-glycero-3-phosphoserine O-acyltransferase, EC 2.3.1.-, 2.3.1.51
   CoA + 3-sn-phosphatidyl-L-serine ⇌ 1-acyl-sn-glycero-3-phosphoserine + acyl-CoA  (intracellular)
   Genes: Pc12g04190

38. sn-Glycero-3-phosphocholine glycerophosphohydrolase, EC 3.1.4.2, 3.1.4.46
   H2O + L-alpha-glycerophosphocholine ⇌ H(+) + sn-glycerol 3-phosphate(2-) + choline  (intracellular)
   Genes: Pc12g02970 or Pc22g25010

39. ATP:choline phosphotransferase, EC 2.7.1.32
   H(+) + choline phosphate + ADP ⇌ ATP + choline  (intracellular)
   Genes: Pc16g07300 or Pc16g14630

40. Phosphocholine phosphohydrolase, EC 2.7.7.15, 3.1.3.75
   H2O + choline phosphate ⇌ phosphate + choline  (intracellular)
   Genes: Pc16g07300 or Pc16g14630

41. sn-Glycerol-3-phosphate:NAD+ 2-oxidoreductase, EC 1.1.1.261, 1.1.1.8, 1.1.1.94
   H(+) + NADH(2-) + glycerone phosphate ⇌ sn-glycerol 3-phosphate(2-) + NAD(+)  (intracellular)
   Genes: Pc20g06370 or Pc22g22110

42. sn-Glycerol-3-phosphate:(acceptor) 2-oxidoreductase, EC 1.1.5.3, 1.1.99.5
   H(+) + sn-glycerol 3-phosphate(2-) + FAD ⇌ H(+) + FADH2 + glycerone phosphate  (intracellular)
   Genes: Pc16g01790

43. CDP-diacylglycerol:sn-glycerol-3-phosphate 3-phosphatidyltransferase, EC 2.7.8.5
   H(+) + CMP + 3-(3-sn-phosphatidyl)-sn-glycerol 1-phosphate ⇌ a CDP-diacylglycerol + sn-glycerol 3-phosphate(2-)  (intracellular)
   Genes: Pc21g17630

44. CDP-diacylglycerol:phosphatidylglycerol 3-phosphatidyltransferase, EC 2.7.8.-, 2.7.8.5
   H(+) + CMP + a cardiolipin ⇌ a CDP-diacylglycerol + sn-glycerol 3-phosphate(2-)  (intracellular)
   Genes: Pc20g12250

45. R07390, EC 2.7.8.-
   alditol + a cardiolipin ⇌ 2 sn-glycerol 3-phosphate(2-)  (intracellular)
   Genes: Pc20g12250

46. Phsophatidyl-L-serine carboxy-lyase, EC 4.1.1.65
   H(+) + 3-sn-phosphatidyl-L-serine ⇌ CO(2) + sn-glycero-3-phosphoethanolamine zwitterion  (intracellular)
   Genes: Pc13g15440 or Pc16g14710 or Pc21g13070

47. S-adenosylmethionine:diacylglycerylhomoserine N-methyltransferase (diacylglyceryl-N,N,N-trimethylhomoserine-forming)
   3 H(+) + a diacylglyceryl-N,N,N-trimethylhomoserine + 3 S-adenosyl-L-homocysteine ⇌ a diacylglycerolhomoserine + 3 S-adenosyl-L-methionine  (intracellular)
   Genes: Pc22g21330 or Pc22g23740

48. R02756, EC 1.1.1.101
   H(+) + 1-acylglycerone 3-phosphate + NADPH ⇌ 1-acyl-sn-glycerol 3-phosphate + NADP(+)  (intracellular)
   Genes: Pc13g06640

Subsystem: Glycerophospholipid metabolism